# Porphyrin metabolism - Saccharolobus solfataricus SULA
KEGG pathway ssoa00860
Organism: Saccharolobus solfataricus SULA (Prokaryotes > Archaea > Thermoproteota > Saccharolobus)
Projected from a reference pathway through KEGG orthologs, so not all of it need apply to this organism.
Class: Metabolism > Metabolism of cofactors and vitamins

Porphyrins are a group of chemical compounds with the backbone ring structure consisting of four linked pyrrole units. Metal complexes of porphyrins, as well as those of corrinoids with the one-carbon shorter ring structure, play important biological roles. They include iron-containing heme, magnesium-containing chlorophyll, nickel-containing coenzyme F430 and cobalt-containing cobamide (such as vitamin B12 coenzyme) as shown in this map.

Cobalamin biosynthesis, anaerobic, uroporphyrinogen III => sirohydrochlorin => cobyrinate a,c-diamide (module M00924, partly present):
1) Uroporphyrinogen III => Precorrin 2. 2 S-Adenosyl-L-methionine + Uroporphyrinogen III <=> 2 S-Adenosyl-L-homocysteine + Precorrin 2 (R03194, EC 2.1.1.107). Catalysed by uroporphyrin-III C-methyltransferase: cobA (SULA_0697), cobA (SULA_0231).
2) Precorrin 2 => Sirohydrochlorin. Precorrin 2 + NAD+ <=> Sirohydrochlorin + NADH + H+ (R03947, EC 1.3.1.76). Catalysed by precorrin-2 dehydrogenase: SULA_1195.
3) Sirohydrochlorin => Cobalt-sirohydrochlorin. Sirohydrochlorin + Cobalt ion <=> Cobalt-sirohydrochlorin + 2 H+ (R05807, EC 4.99.1.3). Catalysed by sirohydrochlorin cobaltochelatase: SULA_1433.
4) Cobalt-sirohydrochlorin => Cobalt-factor III. Cobalt-sirohydrochlorin + S-Adenosyl-L-methionine <=> Cobalt-factor III + S-Adenosyl-L-homocysteine (R05808, EC 2.1.1.151). Catalysed by precorrin-2/cobalt-factor-2 C20-methyltransferase: SULA_0111.
5) Cobalt-factor III => Cobalt-precorrin 4. S-Adenosyl-L-methionine + Cobalt-factor III + Reduced acceptor <=> S-Adenosyl-L-homocysteine + Cobalt-precorrin 4 + Acceptor (R11580, EC 2.1.1.272). Catalysed by precorrin-3B C17-methyltransferase / cobalt-factor III methyltransferase: SULA_0114.
6) Cobalt-precorrin 4 => Cobalt-precorrin 5A. Cobalt-precorrin 4 + S-Adenosyl-L-methionine <=> Cobalt-precorrin 5A + S-Adenosyl-L-homocysteine (R05810, EC 2.1.1.271). Catalysed by precorrin-4/cobalt-precorrin-4 C11-methyltransferase: cobM (SULA_0110).
7) Cobalt-precorrin 5A => Cobalt-precorrin 5B. Cobalt-precorrin 5A + H2O <=> Cobalt-precorrin 5B + Acetaldehyde (R07772, EC 3.7.1.12). Catalysed by cobalt-precorrin 5A hydrolase: cbiG (SULA_0109), SULA_1142.
8) Cobalt-precorrin 5B => Cobalt-precorrin 6. Cobalt-precorrin 5B + S-Adenosyl-L-methionine <=> Cobalt-precorrin 6 + S-Adenosyl-L-homocysteine (R07773, EC 2.1.1.195). Catalysed by cobalt-precorrin-5B (C1)-methyltransferase: SULA_0113.
9) Cobalt-precorrin 6 => Cobalt-dihydro-precorrin 6. Reaction R05812. No gene is listed for this step.
10) Cobalt-dihydro-precorrin 6 => Cobalt-precorrin 7. Cobalt-dihydro-precorrin 6 + S-Adenosyl-L-methionine <=> Cobalt-precorrin 7 + S-Adenosyl-L-homocysteine + CO2 (R07774, EC 2.1.1.196). Catalysed by cobalt-precorrin-6B (C15)-methyltransferase: cbiT (SULA_0112).
11) Cobalt-precorrin 7 => Cobalt-precorrin 8. Cobalt-precorrin 7 + S-Adenosyl-L-methionine <=> Cobalt-precorrin 8 + S-Adenosyl-L-homocysteine (R07775, EC 2.1.1.289). Catalysed by cobalt-precorrin-7 (C5)-methyltransferase: SULA_0108.
12) Cobalt-precorrin 8 <=> Cobyrinate (R05814, EC 5.4.99.60). Catalysed by precorrin-8X/cobalt-precorrin-8 methylmutase: SULA_0115.
13) Cobyrinate => Cob(II)yrinate a,c diamide. Cobyrinate + 2 L-Glutamine + 2 ATP + 2 H2O <=> Cob(II)yrinate a,c diamide + 2 L-Glutamate + 2 ADP + 2 Orthophosphate (R05815, EC 6.3.5.11). Catalysed by cobyrinic acid a,c-diamide synthase: SULA_1428.

Siroheme biosynthesis, glutamyl-tRNA => siroheme (module M00846, partly present):
1) L-Glutamyl-tRNA(Glu) => (S)-4-Amino-5-oxopentanoate. L-Glutamyl-tRNA(Glu) + NADPH + H+ <=> (S)-4-Amino-5-oxopentanoate + tRNA(Glu) + NADP+ (R04109, EC 1.2.1.70). Catalysed by glutamyl-tRNA reductase: SULA_1196.
2) (S)-4-Amino-5-oxopentanoate => 5-Aminolevulinate. 5-Aminolevulinate <=> (S)-4-Amino-5-oxopentanoate (R02272, EC 5.4.3.8). Catalysed by glutamate-1-semialdehyde 2,1-aminomutase: hemL (SULA_1198).
3) 5-Aminolevulinate => Porphobilinogen. 2 5-Aminolevulinate <=> Porphobilinogen + 2 H2O (R00036, EC 4.2.1.24). Catalysed by porphobilinogen synthase: hemB (SULA_1197).
4) Porphobilinogen => Hydroxymethylbilane. 4 Porphobilinogen + H2O <=> Hydroxymethylbilane + 4 Ammonia (R00084, EC 2.5.1.61). Catalysed by hydroxymethylbilane synthase: hemC (SULA_1199).
5) Hydroxymethylbilane => Uroporphyrinogen III. Hydroxymethylbilane <=> Uroporphyrinogen III + H2O (R03165, EC 4.2.1.75). Catalysed by uroporphyrinogen-III synthase: SULA_1200.
6) Uroporphyrinogen III => Precorrin 2. Reaction R03194 (cobA), as in step 1 of module M00924.
7) Precorrin 2 => Sirohydrochlorin. Reaction R03947 (SULA_1195), as in step 2 of module M00924.
8) Sirohydrochlorin => Siroheme. Reaction R02864. No gene is listed for this step.

Cobalamin biosynthesis, cobyrinate a,c-diamide => cobalamin (module M00122, partly present):
1) Cob(II)yrinate a,c diamide => Adenosyl cobyrinate a,c diamide. 2 ATP + 2 Cob(II)yrinate a,c diamide + [Reduced NADPH---hemoprotein reductase] <=> 2 Triphosphate + 2 Adenosyl cobyrinate a,c diamide + [Oxidized NADPH---hemoprotein reductase] (R12184, EC 2.5.1.17). Catalysed by cob(I)alamin adenosyltransferase: SULA_1395, SULA_1681.
2) Adenosyl cobyrinate a,c diamide => Adenosyl cobyrinate hexaamide. Adenosyl cobyrinate a,c diamide + 4 L-Glutamine + 4 ATP + 4 H2O <=> Adenosyl cobyrinate hexaamide + 4 L-Glutamate + 4 Orthophosphate + 4 ADP (R05225, EC 6.3.5.10). Catalysed by adenosylcobyric acid synthase: SULA_1000.
3) Adenosyl cobyrinate hexaamide => Adenosyl cobinamide. ATP + Adenosyl cobyrinate hexaamide + (R)-1-Aminopropan-2-ol <=> ADP + Orthophosphate + Adenosyl cobinamide (R07302, EC 6.3.1.10). Catalysed by adenosylcobinamide-phosphate synthase: SULA_1002.
4) Adenosyl cobinamide => Adenosyl cobinamide phosphate. Reaction R05221 or R06558. No gene is listed for this step.
  Alternative to steps 3-4: Adenosyl cobyrinate hexaamide => Adenosyl cobinamide phosphate. Adenosyl cobyrinate hexaamide + D-1-Aminopropan-2-ol O-phosphate + ATP <=> Adenosyl cobinamide phosphate + ADP + Orthophosphate (R06529, EC 6.3.1.10). Catalysed by adenosylcobinamide-phosphate synthase: SULA_1002.
5) Adenosyl cobinamide phosphate => Adenosine-GDP-cobinamide. Adenosyl cobinamide phosphate + GTP <=> Adenosine-GDP-cobinamide + Diphosphate (R05222, EC 2.7.7.62). Catalysed by adenosylcobinamide-phosphate guanylyltransferase: SULA_1071.
6) New starting compound: Dimethylbenzimidazole => N1-(5-Phospho-alpha-D-ribosyl)-5,6-dimethylbenzimidazole. Reaction R04148. No gene is listed for this step.
7) N1-(5-Phospho-alpha-D-ribosyl)-5,6-dimethylbenzimidazole => alpha-Ribazole. Reaction R04594. No gene is listed for this step.
8) Adenosine-GDP-cobinamide + alpha-Ribazole => Cobamide coenzyme. Cobamide coenzyme + GMP <=> Adenosine-GDP-cobinamide + alpha-Ribazole (R05223, EC 2.7.8.26). Catalysed by adenosylcobinamide-GDP ribazoletransferase: cobS (SULA_1001).

Cobalamin biosynthesis, aerobic, uroporphyrinogen III => precorrin 2 => cobyrinate a,c-diamide (module M00925, partly present):
1) Uroporphyrinogen III => Precorrin 2. Reaction R03194 (cobA), as in step 1 of module M00924.
2) Precorrin 2 => Precorrin 3A. S-Adenosyl-L-methionine + Precorrin 2 <=> S-Adenosyl-L-homocysteine + Precorrin 3A + H+ (R03948, EC 2.1.1.130). Catalysed by precorrin-2/cobalt-factor-2 C20-methyltransferase: SULA_0111.
3) Precorrin 3A => Precorrin 3B. Reaction R05217. No gene is listed for this step.
4) Precorrin 3B => Precorrin 4. S-Adenosyl-L-methionine + Precorrin 3B <=> S-Adenosyl-L-homocysteine + Precorrin 4 (R05180, EC 2.1.1.131). Catalysed by precorrin-3B C17-methyltransferase / cobalt-factor III methyltransferase: SULA_0114.
5) Precorrin 4 => Precorrin 5. S-Adenosyl-L-methionine + Precorrin 4 <=> S-Adenosyl-L-homocysteine + Precorrin 5 (R05181, EC 2.1.1.133). Catalysed by precorrin-4/cobalt-precorrin-4 C11-methyltransferase: cobM.
6) Precorrin 5 => Precorrin 6X. Reaction R05219. No gene is listed for this step.
7) Precorrin 6X => Precorrin 6Y. Reaction R05150. No gene is listed for this step.
8) Precorrin 6Y => Precorrin 8X. Reaction R05149. No gene is listed for this step.
9) Precorrin 8X <=> Hydrogenobyrinate (R05177, EC 5.4.99.61). Catalysed by precorrin-8X/cobalt-precorrin-8 methylmutase: SULA_0115.
10) Hydrogenobyrinate => Hydrogenobyrinate a,c diamide. Hydrogenobyrinate + 2 L-Glutamine + 2 ATP + 2 H2O <=> Hydrogenobyrinate a,c diamide + 2 Orthophosphate + 2 L-Glutamate + 2 ADP (R05224, EC 6.3.5.9). Catalysed by cobyrinic acid a,c-diamide synthase: SULA_1428.
11) Hydrogenobyrinate a,c diamide => Cob(II)yrinate a,c diamide. Reaction R05227. No gene is listed for this step.

Heme biosynthesis, archaea, siroheme => heme (module M00847, partly present):
1) Siroheme => 12,18-Didecarboxysiroheme. Reaction R12000. No gene is listed for this step.
2) 12,18-Didecarboxysiroheme <=> Fe-coproporphyrin III (R12001). Catalysed by Fe-coproporphyrin III synthase: SULA_2656.
3) Fe-coproporphyrin III => Heme. Fe-coproporphyrin III + 2 S-Adenosyl-L-methionine <=> Heme + 2 CO2 + 2 5'-Deoxyadenosine + 2 L-Methionine (R12002, EC 1.3.98.6). Catalysed by AdoMet-dependent heme synthase: SULA_2655.

Further reactions:
  L-Glutamate => L-Glutamyl-tRNA(Glu). tRNA(Glu) + L-Glutamate + ATP <=> L-Glutamyl-tRNA(Glu) + Diphosphate + AMP (R05578, EC 6.1.1.17). Catalysed by glutamyl-tRNA synthetase: SULA_1107.
  Cob(I)yrinate a,c diamide => Adenosyl cobyrinate a,c diamide. Cob(I)yrinate a,c diamide + ATP <=> Adenosyl cobyrinate a,c diamide + Triphosphate (R05220, EC 2.5.1.17). Catalysed by cob(I)alamin adenosyltransferase: SULA_1395, SULA_1681.
  Bilirubin beta-diglucuronide => D-Urobilinogen. Bilirubin beta-diglucuronide + 2 H2O + 3 Reduced acceptor <=> D-Urobilinogen + 2 D-Glucuronate + 3 Acceptor (R04979, EC 3.2.1.31). Catalysed by beta-glucuronidase: SULA_0815.
  Heme => Heme O. Heme + H2O + trans,trans-Farnesyl diphosphate <=> Heme O + Diphosphate (R07411, EC 2.5.1.141). Catalysed by heme o synthase: SULA_1742.
  Adenosyl cobinamide => Adenosyl cobyrinate hexaamide. Adenosyl cobyrinate hexaamide + (R)-1-Aminopropan-2-ol <=> Adenosyl cobinamide + H2O (R05226, EC 3.5.1.90). Catalysed by adenosylcobinamide hydrolase: SULA_2449.
  Cob(I)alamin => Cobamide coenzyme. ATP + Cob(I)alamin <=> Triphosphate + Cobamide coenzyme (R01492, EC 2.5.1.17). Catalysed by cob(I)alamin adenosyltransferase: SULA_1395, SULA_1681.
  Cobinamide => Adenosyl cobinamide. ATP + Cobinamide <=> Triphosphate + Adenosyl cobinamide (R07268, EC 2.5.1.17). Catalysed by cob(I)alamin adenosyltransferase: SULA_1395, SULA_1681.
